One subsystem of KBase model GCF_000311765.1, a genome-scale metabolic model of Gluconobacter oxydans H24: 12 reactions and 10 genes.
The model file names no subsystems; reactions are grouped by the subsystem or pathway that their identifiers have in BiGG, VMH, KEGG or MetaCyc, so a group may be only a fragment of its pathway.

1. solanesyl-diphosphate:4-hydroxybenzoate nonaprenyltransferase, EC 2.5.1.39
   4-Hydroxybenzoate + Solanesyl diphosphate ⇌ PPi + H+ + Nonaprenyl-4-hydroxybenzoate  (cytosol)
   Genes: B932_RS00030
   KEGG R07273

2. L-Tyrosine:2-oxoglutarate aminotransferase, EC 2.6.1.1, 2.6.1.5, 2.6.1.57
   2-Oxoglutarate + L-Tyrosine ⇌ L-Glutamate + p-hydroxyphenylpyruvate  (cytosol)
   Genes: (B932_RS10735 and B932_RS10740 and B932_RS15000 and B932_RS02470 and B932_RS14985 and B932_RS03520) or B932_RS01575
   KEGG R00734

3. all-trans-octaprenyl-diphosphate:4-hydroxybenzoate 3-octaprenyltransferase, EC 2.5.1.-, 2.5.1.39
   4-Hydroxybenzoate + Farnesylfarnesylgeraniol → PPi + H+ + 3-Octaprenyl-4-hydroxybenzoate  (cytosol)
   Genes: B932_RS00030
   KEGG R05615

4. 3-octaprenyl-4-hydroxybenzoate carboxy-lyase, EC 4.1.1.-
   H+ + 3-Octaprenyl-4-hydroxybenzoate → CO2 + 2-Octaprenylphenol  (cytosol)
   KEGG R04986

5. S-adenosyl-L-methionine:3-(all-trans-octaprenyl)benzene-1,2-diol 2-O-methyltransferase, EC 2.1.1.222
   S-Adenosyl-L-methionine + 2-Octaprenyl-6-hydroxyphenol ⇌ S-Adenosyl-homocysteine + H+ + 2-Octaprenyl-6-methoxyphenol  (cytosol)
   Genes: B932_RS11685
   KEGG R04988

6. 3-demethylubiquinone-9 3-o-methyltransferase, EC 2.1.1.64
   S-Adenosyl-L-methionine + 2-Octaprenyl-3-methyl-5-hydroxy-6-methoxy-1,4-benzoquinone ⇌ S-Adenosyl-homocysteine + H+ + Ubiquinone-8  (cytosol)
   Genes: B932_RS11685
   KEGG R05614

7. rxn03397_c0, EC 2.1.1.201
   S-Adenosyl-L-methionine + 2-Octaprenyl-6-methoxy-1,4-benzoquinone → S-Adenosyl-homocysteine + H+ + 2-Octaprenyl-3-methyl-6-methoxy-1,4-benzoquinone  (cytosol)
   KEGG R04990

8. 2-Octaprenyl-3-methyl-6-methoxy-1,4-benzoquinone ,NADPH2:oxygen oxidoreductase, EC 1.14.13.-
   NADPH + O2 + H+ + 2-Octaprenyl-3-methyl-6-methoxy-1,4-benzoquinone → H2O + NADP + 2-Octaprenyl-3-methyl-5-hydroxy-6-methoxy-1,4-benzoquinone  (cytosol)
   Genes: B932_RS06775
   KEGG R06146

9. Chorismate hydroxymutase, EC 5.4.4.2, 5.4.99.6
   Chorismate → Isochorismate  (cytosol)
   KEGG R01717

10. (1R,6R)-6-hydroxy-2-succinylcyclohexa-2,4-diene-1-carboxylate hydrolyase (2-succinylbenzoate-forming), EC 4.2.1.113
   SHCHC → H2O + Succinylbenzoate  (cytosol)
   KEGG R04031

11. O-Succinylbenzoate:CoA ligase (AMP-forming), EC 6.2.1.26
   ATP + CoA + Succinylbenzoate → PPi + AMP + H+ + Succinylbenzoyl-CoA  (cytosol)
   KEGG R04030

12. O-Succinylbenzoyl-CoA 1,4-dihydroxy-2-naphthoate-lyase, EC 4.1.3.36
   Succinylbenzoyl-CoA → CoA + 1-4-Dihydroxy-2-naphthoate  (cytosol)
   KEGG R04150

Genes: B932_RS11685, B932_RS00030, B932_RS10735, B932_RS10740, B932_RS15000, B932_RS02470, B932_RS14985, B932_RS03520, B932_RS01575, B932_RS06775

Subsystem: Ubiquinone and other terpenoid-quinone biosynthesis